A KEGG organism pathway
Organism: Asticcacaulis sp. DW145 (Prokaryotes > Bacteria > Alphaproteobacteria > Asticcacaulis)
The steps and any description are KEGG's general ones. This genome's genes are matched to them by orthology.
Only part of this genome's gene assignments is listed here. (part 2 of 2)

Further reactions:
* L-Serine <=> O-Acetyl-L-serine. L-Serine + Acetyl-CoA <=> O-Acetyl-L-serine + CoA (R00586, EC 2.3.1.30). Catalysed by serine O-acetyltransferase: cysE (ATDW_16670).
* Prephenate <=> L-Arogenate. Oxaloacetate + L-Arogenate <=> L-Aspartate + Prephenate (R01731, EC 2.6.1.57). Catalysed by aromatic-amino-acid transaminase: ATDW_22860.
* L-Arogenate <=> L-Phenylalanine. L-Arogenate <=> L-Phenylalanine + H2O + CO2 (R00691, EC 4.2.1.51). Catalysed by prephenate dehydratase: ATDW_03240.
* L-Glutamate + L-Cysteine => gamma-L-Glutamyl-L-cysteine. ATP + L-Glutamate + L-Cysteine <=> ADP + Orthophosphate + gamma-L-Glutamyl-L-cysteine (R00894, EC 6.3.2.2). Catalysed by glutamate---cysteine ligase: ATDW_26310.
* trans,trans-Farnesyl diphosphate <=> di-trans,poly-cis-Undecaprenyl diphosphate. trans,trans-Farnesyl diphosphate + 8 Isopentenyl diphosphate <=> di-trans,poly-cis-Undecaprenyl diphosphate + 8 Diphosphate (R06447, EC 2.5.1.31). Catalysed by undecaprenyl diphosphate synthase: uppS (ATDW_28440).
* trans,trans-Farnesyl diphosphate <=> all-trans-Octaprenyl diphosphate. trans,trans-Farnesyl diphosphate + 5 Isopentenyl diphosphate <=> all-trans-Octaprenyl diphosphate + 5 Diphosphate (R09248, EC 2.5.1.90). Catalysed by octaprenyl-diphosphate synthase: ATDW_14570.
* Acyl-carrier protein + Malonyl-CoA <=> Malonyl-[acyl-carrier protein]. Malonyl-CoA + Acyl-carrier protein <=> CoA + Malonyl-[acyl-carrier protein] (R01626, EC 2.3.1.39). Catalysed by [acyl-carrier-protein] S-malonyltransferase: fabD (ATDW_27850).
* Acetyl-CoA <=> Malonyl-CoA. ATP + Acetyl-CoA + HCO3- <=> ADP + Orthophosphate + Malonyl-CoA (R00742, EC 6.4.1.2). Catalysed by acetyl-CoA carboxylase, biotin carboxylase subunit: accC (ATDW_30130); acetyl-CoA carboxylase carboxyl transferase subunit beta: ATDW_21990; acetyl-CoA carboxylase biotin carboxyl carrier protein: ATDW_30120.
* Acetate <=> Acetyl-CoA. ATP + Acetate + CoA <=> AMP + Diphosphate + Acetyl-CoA (R00235, EC 6.2.1.1). Catalysed by acetyl-CoA synthetase: acs (ATDW_05510).
* cis-beta-D-Glucosyl-2-hydroxycinnamate <=> cis-2-Hydroxycinnamate. cis-beta-D-Glucosyl-2-hydroxycinnamate + H2O <=> cis-2-Hydroxycinnamate + D-Glucose (R04998, EC 3.2.1.21). Catalysed by beta-glucosidase: bglX (ATDW_12300), ATDW_14850.
* Acetaldehyde <=> Acetate. Acetaldehyde + NADP+ + H2O <=> Acetate + NADPH + H+ (R00711, EC 1.2.1.-). Catalysed by aldehyde dehydrogenase: ATDW_15880.
* Malonyl-CoA <=> Dodecanoyl-[acyl-carrier protein]. Malonyl-CoA + Acetyl-CoA <=> Dodecanoyl-[acyl-carrier protein] (R11671). Catalysed by 3-oxoacyl-[acyl-carrier protein] reductase: ATDW_17600, fabG (ATDW_27860); enoyl-[acyl-carrier protein] reductase I: ATDW_05820; [acyl-carrier-protein] S-malonyltransferase: fabD.
* L-Aspartate <=> Oxaloacetate. L-Aspartate + 2-Oxoglutarate <=> Oxaloacetate + L-Glutamate (R00355, EC 2.6.1.1). Catalysed by aspartate aminotransferase: ATDW_06710.
* Pyruvate <=> Phosphoenolpyruvate. ATP + Pyruvate <=> ADP + Phosphoenolpyruvate (R00200, EC 2.7.1.40). Catalysed by pyruvate kinase: pyk (ATDW_17250).
* Pyruvate <=> Acetyl-CoA. Pyruvate + CoA + NAD+ <=> Acetyl-CoA + CO2 + NADH + H+ (R00209, EC 1.2.1.104). Catalysed by pyruvate dehydrogenase E1 component subunit alpha: pdhA (ATDW_29230); pyruvate dehydrogenase E1 component subunit beta: ATDW_29220; dihydrolipoyl dehydrogenase: lpdA; pyruvate dehydrogenase E2 component (dihydrolipoyllysine-residue acetyltransferase): ATDW_29210.
* 4-Coumarate <=> 4-Hydroxystyrene. 4-Coumarate <=> 4-Hydroxystyrene + CO2 (R02952, EC 4.1.1.102). Catalysed by flavin prenyltransferase: ATDW_15480.
* Dopamine <=> 3,4-Dihydroxyphenylacetaldehyde. Dopamine + H2O + Oxygen <=> 3,4-Dihydroxyphenylacetaldehyde + Ammonia + Hydrogen peroxide (R04300, EC 1.4.3.4). Catalysed by monoamine oxidase: ATDW_37050.
* (S)-4-Hydroxymandelate <=> 4-Hydroxyphenylglyoxylate. (S)-4-Hydroxymandelate + Oxygen <=> 4-Hydroxyphenylglyoxylate + Hydrogen peroxide (R06633, EC 1.1.3.46). Catalysed by 4-hydroxymandelate oxidase: ATDW_11230.
* L-Tyrosine <=> 3-(4-Hydroxyphenyl)pyruvate. L-Tyrosine + 2-Oxoglutarate <=> 3-(4-Hydroxyphenyl)pyruvate + L-Glutamate (R00734, EC 2.6.1.1, 2.6.1.57, 2.6.1.9). Catalysed by aspartate aminotransferase: ATDW_06710; histidinol-phosphate aminotransferase: ATDW_03410; aromatic-amino-acid transaminase: ATDW_22860.
* Dimethylallyl diphosphate <=> tRNA containing 6-isopentenyladenosine. Dimethylallyl diphosphate + tRNA adenine <=> Diphosphate + tRNA containing 6-isopentenyladenosine (R01122, EC 2.5.1.75). Catalysed by tRNA dimethylallyltransferase: miaA (ATDW_15820).
* Dimethylallyl diphosphate <=> 1-Hydroxy-2-methyl-2-butenyl 4-diphosphate. Dimethylallyl diphosphate + 2 Oxidized ferredoxin + H2O <=> 1-Hydroxy-2-methyl-2-butenyl 4-diphosphate + 2 Reduced ferredoxin + 2 H+ (R08210, EC 1.17.7.4). Catalysed by 4-hydroxy-3-methylbut-2-en-1-yl diphosphate reductase: ispH.
* Menaquinone <=> Menaquinol. Menaquinone + H+ + NADH <=> Menaquinol + NAD+ (R02964, EC 1.6.5.2). Catalysed by NAD(P)H dehydrogenase (quinone): ATDW_08800.
* Phylloquinol <=> Phylloquinone. Phylloquinone + NADH + H+ <=> Phylloquinol + NAD+ (R03816, EC 1.6.5.2). Catalysed by NAD(P)H dehydrogenase (quinone): ATDW_08800.
* L-Valine <=> 3-Methyl-2-oxobutanoic acid. L-Valine + H2O + NAD+ <=> 3-Methyl-2-oxobutanoic acid + Ammonia + NADH + H+ (R01434, EC 1.4.1.9). Catalysed by leucine dehydrogenase: ATDW_19170.
* L-Isoleucine <=> (S)-3-Methyl-2-oxopentanoic acid. L-Isoleucine + NAD+ + H2O <=> (S)-3-Methyl-2-oxopentanoic acid + Ammonia + NADH + H+ (R02196, EC 1.4.1.9). Catalysed by leucine dehydrogenase: ATDW_19170.
* 2-Oxoglutarate <=> Succinyl-CoA. 2-Oxoglutarate + CoA + NAD+ <=> Succinyl-CoA + CO2 + NADH + H+ (R08549, EC 1.2.1.105). Catalysed by 2-oxoglutarate dehydrogenase E1 component: ATDW_02210; dihydrolipoyl dehydrogenase: lpdA; 2-oxoglutarate dehydrogenase E2 component (dihydrolipoamide succinyltransferase): odhB (ATDW_02220).
* L-Glutamate <=> 2-Oxoglutarate. 2 L-Glutamate + NADP+ <=> L-Glutamine + 2-Oxoglutarate + NADPH + H+ (R00114, EC 1.4.1.13). Catalysed by glutamate synthase (NADPH) large chain: gltB (ATDW_19550); glutamate synthase (NADPH) small chain: ATDW_19560.
* L-Glutamate <=> L-Glutamyl 5-phosphate. ATP + L-Glutamate <=> ADP + L-Glutamyl 5-phosphate (R00239, EC 2.7.2.11). Catalysed by glutamate 5-kinase: ATDW_21680.
* L-Glutamate <=> N-Acetyl-L-glutamate. Acetyl-CoA + L-Glutamate <=> CoA + N-Acetyl-L-glutamate (R00259, EC 2.3.1.1). Catalysed by glutamate N-acetyltransferase / amino-acid N-acetyltransferase: argJ (ATDW_23280).
* N-Acetyl-L-glutamate <=> N-Acetyl-L-glutamate 5-phosphate. ATP + N-Acetyl-L-glutamate <=> ADP + N-Acetyl-L-glutamate 5-phosphate (R02649, EC 2.7.2.8). Catalysed by acetylglutamate kinase: argB (ATDW_15680).
* Uroporphyrinogen I <=> Coproporphyrinogen I. Uroporphyrinogen I <=> Coproporphyrinogen I + 4 CO2 (R04972, EC 4.1.1.37). Catalysed by uroporphyrinogen decarboxylase: ATDW_00730.
* Heme <=> Heme O. Heme + H2O + trans,trans-Farnesyl diphosphate <=> Heme O + Diphosphate (R07411, EC 2.5.1.141). Catalysed by heme o synthase: cyoE (ATDW_26370).
* Heme O <=> Heme A. Heme O + H2O + 2 Acceptor <=> Heme A + 2 Reduced acceptor (R07412, EC 1.17.99.9). Catalysed by heme a synthase: ATDW_28290.
* 3-Phospho-D-glycerate <=> 3-Phospho-D-glyceroyl phosphate. ATP + 3-Phospho-D-glycerate <=> ADP + 3-Phospho-D-glyceroyl phosphate (R01512, EC 2.7.2.3). Catalysed by phosphoglycerate kinase: ATDW_14980.
* 3-Phospho-D-glycerate <=> 3-Phosphonooxypyruvate. 3-Phospho-D-glycerate + NAD+ <=> 3-Phosphonooxypyruvate + NADH + H+ (R01513, EC 1.1.1.95). Catalysed by D-3-phosphoglycerate dehydrogenase / 2-oxoglutarate reductase: serA (ATDW_19740).
* L-Serine <=> Pyruvate. L-Serine <=> Pyruvate + Ammonia (R00220, EC 4.3.1.17, 4.3.1.19). Catalysed by L-serine dehydratase: ATDW_18570; threonine dehydratase: ATDW_21540.
* O-Phospho-L-serine <=> 3-Phosphonooxypyruvate. O-Phospho-L-serine + 2-Oxoglutarate <=> 3-Phosphonooxypyruvate + L-Glutamate (R04173, EC 2.6.1.52). Catalysed by phosphoserine aminotransferase: ATDW_16160.
* L-Cystathionine <=> L-Homocysteine. L-Cystathionine + H2O <=> L-Homocysteine + Ammonia + Pyruvate (R01286, EC 4.4.1.13). Catalysed by cysteine-S-conjugate beta-lyase: metC (ATDW_15020).
* L-Homocysteine <=> L-Methionine. 5-Methyltetrahydrofolate + L-Homocysteine <=> Tetrahydrofolate + L-Methionine (R00946, EC 2.1.1.13). Catalysed by 5-methyltetrahydrofolate--homocysteine methyltransferase: metH (ATDW_16920), ATDW_16950.
* 2-(2'-Methylthio)ethylmalic acid <=> 3-(2'-Methylthio)ethylmalic acid (R08620, EC 4.2.1.170). Catalysed by 3-isopropylmalate/(R)-2-methylmalate dehydratase large subunit: leuC.
* 2-Oxo-5-methylthiopentanoic acid <=> Homomethionine. 2-Oxo-5-methylthiopentanoic acid + L-Amino acid <=> Homomethionine + 2-Oxo acid (R08622, EC 2.6.1.-). Catalysed by branched-chain amino acid aminotransferase: ATDW_05130.
* L-Homocysteine <=> L-Methionine. 5-Methyltetrahydropteroyltri-L-glutamate + L-Homocysteine <=> Tetrahydropteroyltri-L-glutamate + L-Methionine (R04405, EC 2.1.1.14). Catalysed by 5-methyltetrahydropteroyltriglutamate--homocysteine methyltransferase: ATDW_04480.
* 2-Phospho-D-glycerate <=> Phosphoenolpyruvate. 2-Phospho-D-glycerate <=> Phosphoenolpyruvate + H2O (R00658, EC 4.2.1.11). Catalysed by enolase 1/2/3: eno (ATDW_29250).
* 2-Phospho-D-glycerate <=> 3-Phospho-D-glycerate (R01518, EC 5.4.2.11). Catalysed by 2,3-bisphosphoglycerate-dependent phosphoglycerate mutase: gpmA (ATDW_07180); 2,3-bisphosphoglycerate-dependent phosphoglycerate mutase: ATDW_31540.
* Ammonia <=> L-Glutamine. L-Glutamine + H2O <=> L-Glutamate + Ammonia (R00256, EC 3.5.1.2, 6.3.5.5). Catalysed by glutaminase: ATDW_07900; carbamoyl-phosphate synthase large subunit: carB; carbamoyl-phosphate synthase small subunit: carA; phosphoribosylformylglycinamidine synthase subunit PurQ / glutaminase: purQ (ATDW_30700).
* L-Proline <=> (S)-1-Pyrroline-5-carboxylate. L-Proline + NAD+ <=> (S)-1-Pyrroline-5-carboxylate + NADH + H+ (R01248, EC 1.5.1.2). Catalysed by pyrroline-5-carboxylate reductase: proC (ATDW_09630).
* L-Proline <=> (S)-1-Pyrroline-5-carboxylate. L-Proline + NADP+ <=> (S)-1-Pyrroline-5-carboxylate + NADPH + H+ (R01251, EC 1.5.1.2). Catalysed by pyrroline-5-carboxylate reductase: proC.
* L-Proline <=> (S)-1-Pyrroline-5-carboxylate. L-Proline + Quinone <=> (S)-1-Pyrroline-5-carboxylate + Hydroquinone (R01253, EC 1.5.5.2). Catalysed by RHH-type transcriptional regulator, proline utilization regulon repressor / proline dehydrogenase / delta 1-pyrroline-5-carboxylate dehydrogenase: putA (ATDW_11380).
* Phosphatidate <=> CDP-diacylglycerol. CTP + Phosphatidate <=> Diphosphate + CDP-diacylglycerol (R01799, EC 2.7.7.41). Catalysed by phosphatidate cytidylyltransferase: ATDW_28450.
* ADP <=> ATP. ATP + NDP <=> ADP + Nucleoside triphosphate (R00331, EC 2.7.4.6). Catalysed by nucleoside-diphosphate kinase: ndk (ATDW_30290).
* L-Glutamate 5-semialdehyde <=> L-Glutamyl 5-phosphate. L-Glutamate 5-semialdehyde + Orthophosphate + NADP+ <=> L-Glutamyl 5-phosphate + NADPH + H+ (R03313, EC 1.2.1.41). Catalysed by glutamate-5-semialdehyde dehydrogenase: ATDW_21670.
* N-Acetyl-L-glutamate 5-semialdehyde <=> N-Acetyl-L-glutamate 5-phosphate. N-Acetyl-L-glutamate 5-semialdehyde + Orthophosphate + NADP+ <=> N-Acetyl-L-glutamate 5-phosphate + NADPH + H+ (R03443, EC 1.2.1.38). Catalysed by N-acetyl-gamma-glutamyl-phosphate reductase: argC (ATDW_28330).
* L-Ornithine <=> Putrescine. L-Ornithine <=> Putrescine + CO2 (R00670, EC 4.1.1.17). Catalysed by ornithine decarboxylase: ATDW_02500.
* sn-Glycerol 3-phosphate <=> Glycerone phosphate. sn-Glycerol 3-phosphate + NAD+ <=> Glycerone phosphate + NADH + H+ (R00842, EC 1.1.1.94). Catalysed by glycerol-3-phosphate dehydrogenase (NAD(P)+): ATDW_05460.
* sn-Glycerol 3-phosphate <=> Glycerone phosphate. sn-Glycerol 3-phosphate + NADP+ <=> Glycerone phosphate + NADPH + H+ (R00844, EC 1.1.1.94). Catalysed by glycerol-3-phosphate dehydrogenase (NAD(P)+): ATDW_05460.
* sn-Glycerol 3-phosphate <=> 1-Acyl-sn-glycerol 3-phosphate. Acyl phosphate + sn-Glycerol 3-phosphate <=> 1-Acyl-sn-glycerol 3-phosphate + Orthophosphate (R12241, EC 2.3.1.275). Catalysed by acyl phosphate:glycerol-3-phosphate acyltransferase: plsY (ATDW_31990).
* D-Ribulose 5-phosphate <=> D-Xylulose 5-phosphate (R01529, EC 5.1.3.1). Catalysed by ribulose-phosphate 3-epimerase: ATDW_00160.
* 2-Polyprenyl-6-methoxyphenol <=> 2-Polyprenyl-6-methoxy-1,4-benzoquinone. 2-Polyprenyl-6-methoxyphenol + Oxygen <=> 2-Polyprenyl-6-methoxy-1,4-benzoquinone + H2O (R08773, EC 1.14.13.-). Catalysed by 2-octaprenyl-6-methoxyphenol hydroxylase: ATDW_21580.
* 2-Polyprenyl-6-methoxy-1,4-benzoquinone <=> 2-Polyprenyl-3-methyl-6-methoxy-1,4-benzoquinone. 2-Polyprenyl-6-methoxy-1,4-benzoquinone + S-Adenosyl-L-methionine <=> 2-Polyprenyl-3-methyl-6-methoxy-1,4-benzoquinone + S-Adenosyl-L-homocysteine (R08774). Catalysed by demethylmenaquinone methyltransferase / 2-methoxy-6-polyprenyl-1,4-benzoquinol methylase: ATDW_01480.
* D-Fructose 1,6-bisphosphate <=> Glycerone phosphate + D-Glyceraldehyde 3-phosphate (R01068, EC 4.1.2.13). Catalysed by fructose-bisphosphate aldolase, class II: ATDW_14990.
* D-Glyceraldehyde 3-phosphate <=> Glycerone phosphate (R01015, EC 5.3.1.1). Catalysed by triosephosphate isomerase (TIM): tpiA (ATDW_29000).
* D-Glyceraldehyde 3-phosphate <=> 3-Phospho-D-glyceroyl phosphate. D-Glyceraldehyde 3-phosphate + Orthophosphate + NAD+ <=> 3-Phospho-D-glyceroyl phosphate + NADH + H+ (R01061, EC 1.2.1.12). Catalysed by glyceraldehyde 3-phosphate dehydrogenase (phosphorylating): gap (ATDW_14960).
* D-Glyceraldehyde 3-phosphate + D-Fructose 6-phosphate <=> D-Erythrose 4-phosphate + D-Xylulose 5-phosphate. D-Fructose 6-phosphate + D-Glyceraldehyde 3-phosphate <=> D-Erythrose 4-phosphate + D-Xylulose 5-phosphate (R01067, EC 2.2.1.1). Catalysed by transketolase: tkt (ATDW_14890).
* D-Glyceraldehyde 3-phosphate + Sedoheptulose 7-phosphate <=> D-Xylulose 5-phosphate + D-Ribose 5-phosphate. Sedoheptulose 7-phosphate + D-Glyceraldehyde 3-phosphate <=> D-Ribose 5-phosphate + D-Xylulose 5-phosphate (R01641, EC 2.2.1.1). Catalysed by transketolase: tkt.
* D-Ribose 5-phosphate <=> 5-Phospho-alpha-D-ribose 1-diphosphate. ATP + D-Ribose 5-phosphate <=> AMP + 5-Phospho-alpha-D-ribose 1-diphosphate (R01049, EC 2.7.6.1). Catalysed by ribose-phosphate pyrophosphokinase: ATDW_09570.
* D-Ribose 5-phosphate <=> D-Ribulose 5-phosphate (R01056, EC 5.3.1.6). Catalysed by ribose 5-phosphate isomerase A: rpiA (ATDW_13620).
* D-Glyceraldehyde 3-phosphate + Sedoheptulose 7-phosphate <=> D-Erythrose 4-phosphate + D-Fructose 6-phosphate. Sedoheptulose 7-phosphate + D-Glyceraldehyde 3-phosphate <=> D-Erythrose 4-phosphate + D-Fructose 6-phosphate (R08575, EC 2.2.1.2). Catalysed by transaldolase: fsa (ATDW_00350).
* D-Fructose 6-phosphate <=> D-Fructose 1,6-bisphosphate. D-Fructose 1,6-bisphosphate + H2O <=> D-Fructose 6-phosphate + Orthophosphate (R00762, EC 3.1.3.11). Catalysed by fructose-1,6-bisphosphatase I: ATDW_02600; fructose-1,6-bisphosphatase II / sedoheptulose-1,7-bisphosphatase: glpX (ATDW_28200).
* 2-Oxoadipate <=> Glutaryl-CoA. 2-Oxoadipate + CoA + NAD+ <=> Glutaryl-CoA + CO2 + NADH + H+ (R01933, EC 1.2.1.-). Catalysed by dihydrolipoyl dehydrogenase: lpdA; 2-oxoglutarate dehydrogenase E2 component (dihydrolipoamide succinyltransferase): odhB.
* Glutaryl-CoA <=> Crotonoyl-CoA. Glutaryl-CoA + Electron-transferring flavoprotein <=> Crotonoyl-CoA + Reduced electron-transferring flavoprotein + CO2 (R02488, EC 1.3.8.6). Catalysed by glutaryl-CoA dehydrogenase: ATDW_19300.
* Indole <=> L-Tryptophan. L-Serine + Indole <=> L-Tryptophan + H2O (R00674, EC 4.2.1.20). Catalysed by tryptophan synthase alpha chain: ATDW_22000.
* Urea-1-carboxylate <=> CO2. Urea-1-carboxylate + H2O <=> 2 CO2 + 2 Ammonia (R00005, EC 3.5.1.54). Catalysed by allophanate hydrolase: atzF (ATDW_21520).
* Agmatine <=> N-Carbamoylputrescine. Agmatine + H2O <=> N-Carbamoylputrescine + Ammonia (R01416, EC 3.5.3.12). Catalysed by agmatine deiminase: ATDW_06810.
* Isocitrate <=> Oxalosuccinate. Isocitrate + NADP+ <=> Oxalosuccinate + NADPH + H+ (R01899, EC 1.1.1.42). Catalysed by isocitrate dehydrogenase: ATDW_24730.
* Oxalosuccinate <=> 2-Oxoglutarate. Oxalosuccinate <=> 2-Oxoglutarate + CO2 (R00268, EC 1.1.1.42). Catalysed by isocitrate dehydrogenase: ATDW_24730.
* (S)-Malate <=> Fumarate. (S)-Malate <=> Fumarate + H2O (R01082, EC 4.2.1.2). Catalysed by fumarate hydratase, class II: fumC (ATDW_16510).
* D-Glucose 1-phosphate <=> alpha-D-Glucose 6-phosphate (R00959, EC 5.4.2.2). Catalysed by phosphomannomutase / phosphoglucomutase: ATDW_11700.
* alpha-D-Glucose 6-phosphate <=> beta-D-Glucose 6-phosphate (R02739, EC 5.3.1.9). Catalysed by glucose-6-phosphate isomerase: pgi (ATDW_19540).
* beta-D-Glucose 6-phosphate <=> D-Glucono-1,5-lactone 6-phosphate. beta-D-Glucose 6-phosphate + NADP+ <=> D-Glucono-1,5-lactone 6-phosphate + NADPH + H+ (R02736, EC 1.1.1.363, 1.1.1.49). Catalysed by glucose-6-phosphate 1-dehydrogenase: zwf (ATDW_17820).
* D-Glucono-1,5-lactone 6-phosphate <=> 6-Phospho-D-gluconate. D-Glucono-1,5-lactone 6-phosphate + H2O <=> 6-Phospho-D-gluconate (R02035, EC 3.1.1.31). Catalysed by 6-phosphogluconolactonase: pgl (ATDW_17810).
* beta-D-Glucose 6-phosphate <=> D-Glucono-1,5-lactone 6-phosphate. beta-D-Glucose 6-phosphate + NAD+ <=> D-Glucono-1,5-lactone 6-phosphate + NADH + H+ (R10907, EC 1.1.1.363). Catalysed by glucose-6-phosphate 1-dehydrogenase: zwf.
* alpha-D-Glucose 6-phosphate <=> beta-D-Fructose 6-phosphate (R02740, EC 5.3.1.9). Catalysed by glucose-6-phosphate isomerase: pgi.
* alpha-D-Glucose 6-phosphate <=> D-Fructose 6-phosphate (R13199, EC 5.3.1.9). Catalysed by glucose-6-phosphate isomerase: pgi.
* D-Glucose 1-phosphate <=> D-Glucose 6-phosphate (R08639, EC 5.4.2.2). Catalysed by phosphomannomutase / phosphoglucomutase: ATDW_11700.
* D-Glucono-1,5-lactone <=> D-Gluconic acid. D-Glucono-1,5-lactone + H2O <=> D-Gluconic acid (R01519, EC 3.1.1.17). Catalysed by gluconolactonase: ATDW_17560.
* D-Glucose 6-phosphate <=> D-Fructose 6-phosphate (R00771, EC 5.3.1.9). Catalysed by glucose-6-phosphate isomerase: pgi.
* myo-Inositol <=> 2,4,6/3,5-Pentahydroxycyclohexanone. myo-Inositol + NAD+ <=> 2,4,6/3,5-Pentahydroxycyclohexanone + NADH + H+ (R01183, EC 1.1.1.18). Catalysed by myo-inositol 2-dehydrogenase / D-chiro-inositol 1-dehydrogenase: iolG (ATDW_33910).
* Starch <=> Maltose + Dextrin. Starch <=> Dextrin + Maltose (R02112, EC 3.2.1.1). Catalysed by maltose alpha-D-glucosyltransferase / alpha-amylase: ATDW_07360.
* Maltodextrin <=> Maltose. Maltodextrin + H2O <=> Maltose (R11262, EC 3.2.1.1). Catalysed by maltose alpha-D-glucosyltransferase / alpha-amylase: ATDW_07360.
* L-Homoserine <=> O-Succinyl-L-homoserine. Succinyl-CoA + L-Homoserine <=> CoA + O-Succinyl-L-homoserine (R01777, EC 2.3.1.46). Catalysed by homoserine O-acetyltransferase/O-succinyltransferase: ATDW_09740.
* O-Succinyl-L-homoserine <=> Succinate + L-Cystathionine. O-Succinyl-L-homoserine + L-Cysteine <=> L-Cystathionine + Succinate (R03260, EC 2.5.1.48). Catalysed by cystathionine gamma-synthase: metB (ATDW_09730).
* Succinate <=> Succinyl-CoA. ATP + Succinate + CoA <=> ADP + Orthophosphate + Succinyl-CoA (R00405, EC 6.2.1.5). Catalysed by succinyl-CoA synthetase alpha subunit: sucD (ATDW_02200); succinyl-CoA synthetase beta subunit: sucC (ATDW_02190).
* Succinate <=> Fumarate. Quinone + Succinate <=> Hydroquinone + Fumarate (R02164, EC 1.3.5.1). Catalysed by succinate dehydrogenase flavoprotein subunit: sdhA (ATDW_01940); succinate dehydrogenase iron-sulfur subunit: ATDW_01950; succinate dehydrogenase cytochrome b subunit: sdhC (ATDW_01920); succinate dehydrogenase membrane anchor subunit: sdhD (ATDW_01930).
* Succinate <=> Succinyl-CoA. Succinyl-CoA + Acetate <=> Acetyl-CoA + Succinate (R10343, EC 2.8.3.18). Catalysed by succinyl-CoA:acetate CoA-transferase: ATDW_00400.
* L-Threonine <=> 2-Oxobutanoate. L-Threonine <=> 2-Oxobutanoate + Ammonia (R00996, EC 4.3.1.19). Catalysed by threonine dehydratase: ATDW_21540.
* Penicillin <=> Penicilloic acid. Penicillin + H2O <=> Penicilloic acid (R06363, EC 3.5.2.6). Catalysed by beta-lactamase class A: bla (ATDW_07890).
* Fe-coproporphyrin III <=> Coproporphyrin III. Fe-coproporphyrin III + 2 H+ <=> Coproporphyrin III + Fe2+ (R11329, EC 4.99.1.9). Catalysed by protoporphyrin/coproporphyrin ferrochelatase: hemH.
* Aminofructose 6-phosphate <=> Iminoerythrose 4-phosphate. Aminofructose 6-phosphate + D-Ribose 5-phosphate <=> Iminoerythrose 4-phosphate + Sedoheptulose 7-phosphate (R06590, EC 2.2.1.1). Catalysed by transketolase: tkt.
* AMP <=> ADP. ATP + AMP <=> 2 ADP (R00127, EC 2.7.4.3). Catalysed by adenylate kinase: ATDW_07660.
* IMP <=> 1-(5'-Phosphoribosyl)-5-formamido-4-imidazolecarboxamide. IMP + H2O <=> 1-(5'-Phosphoribosyl)-5-formamido-4-imidazolecarboxamide (R01127, EC 3.5.4.10). Catalysed by phosphoribosylaminoimidazolecarboxamide formyltransferase / IMP cyclohydrolase: purH (ATDW_00180).
* IMP <=> Xanthosine 5'-phosphate. IMP + NAD+ + H2O <=> Xanthosine 5'-phosphate + NADH + H+ (R01130, EC 1.1.1.205). Catalysed by IMP dehydrogenase: guaB (ATDW_26760).
* Xanthosine 5'-phosphate <=> Xanthine. Xanthosine 5'-phosphate + Diphosphate <=> Xanthine + 5-Phospho-alpha-D-ribose 1-diphosphate (R02142, EC 2.4.2.8). Catalysed by hypoxanthine phosphoribosyltransferase: ATDW_23170.
* Xanthosine 5'-phosphate <=> Xanthosine. Xanthosine 5'-phosphate + H2O <=> Xanthosine + Orthophosphate (R02719, EC 3.1.3.5). Catalysed by 5'/3'-nucleotidase: surE (ATDW_11000).
* L-Asparagine <=> L-Aspartate. L-Asparagine + H2O <=> L-Aspartate + Ammonia (R00485, EC 3.5.1.1). Catalysed by L-asparaginase / beta-aspartyl-peptidase: ATDW_22820.
* Sulfate <=> Adenylyl sulfate. ATP + Sulfate <=> Diphosphate + Adenylyl sulfate (R00529, EC 2.7.7.4). Catalysed by bifunctional enzyme CysN/CysC: cysN (ATDW_21280); sulfate adenylyltransferase subunit 2: cysD (ATDW_21290).
* L-Asparagine <=> L-Aspartate. ATP + L-Aspartate + L-Glutamine + H2O <=> AMP + Diphosphate + L-Asparagine + L-Glutamate (R00578, EC 6.3.5.4). Catalysed by asparagine synthase (glutamine-hydrolysing): asnB (ATDW_20690).
* Ethanol <=> Acetaldehyde. Ethanol + NADP+ <=> Acetaldehyde + NADPH + H+ (R00746, EC 1.1.1.2). Catalysed by alcohol dehydrogenase (NADP+): ATDW_31960.
* Ethanol <=> Acetaldehyde. Ethanol + NAD+ <=> Acetaldehyde + NADH + H+ (R00754, EC 1.1.1.1). Catalysed by S-(hydroxymethyl)glutathione dehydrogenase / alcohol dehydrogenase: ATDW_30850; alcohol dehydrogenase, propanol-preferring: adhP (ATDW_15890).
* 5-Phosphoribosylamine <=> 5-Phospho-alpha-D-ribose 1-diphosphate. 5-Phosphoribosylamine + Diphosphate + L-Glutamate <=> L-Glutamine + 5-Phospho-alpha-D-ribose 1-diphosphate + H2O (R01072, EC 2.4.2.14). Catalysed by amidophosphoribosyltransferase: purF (ATDW_26960).
* L-Leucine <=> 4-Methyl-2-oxopentanoate. L-Leucine + H2O + NAD+ <=> 4-Methyl-2-oxopentanoate + Ammonia + NADH + H+ (R01088, EC 1.4.1.9). Catalysed by leucine dehydrogenase: ATDW_19170.
* L-Leucine <=> 4-Methyl-2-oxopentanoate. L-Leucine + 2-Oxoglutarate <=> 4-Methyl-2-oxopentanoate + L-Glutamate (R01090, EC 2.6.1.42). Catalysed by branched-chain amino acid aminotransferase: ATDW_05130.
* alpha-D-Glucose <=> beta-D-Glucose (R01602, EC 5.1.3.3). Catalysed by aldose 1-epimerase: ATDW_17360.
* Apo-[acyl-carrier protein] <=> Acyl-carrier protein. CoA + Apo-[acyl-carrier protein] <=> Adenosine 3',5'-bisphosphate + Acyl-carrier protein (R01625, EC 2.7.8.7). Catalysed by holo-[acyl-carrier protein] synthase: acpS (ATDW_29650).
* (S)-3-Hydroxybutanoyl-CoA <=> Acetoacetyl-CoA. (S)-3-Hydroxybutanoyl-CoA + NAD+ <=> Acetoacetyl-CoA + NADH + H+ (R01975, EC 1.1.1.35). Catalysed by 3-hydroxyacyl-CoA dehydrogenase / enoyl-CoA hydratase / 3-hydroxybutyryl-CoA epimerase: ATDW_08860.
* N-Acetylornithine <=> N-Acetyl-L-glutamate 5-semialdehyde. N-Acetylornithine + 2-Oxoglutarate <=> N-Acetyl-L-glutamate 5-semialdehyde + L-Glutamate (R02283, EC 2.6.1.11). Catalysed by acetylornithine/N-succinyldiaminopimelate aminotransferase: ATDW_03430.
* Bilirubin beta-diglucuronide <=> D-Urobilinogen. Bilirubin beta-diglucuronide + 2 H2O + 3 Reduced acceptor <=> D-Urobilinogen + 2 D-Glucuronate + 3 Acceptor (R04979, EC 3.2.1.31). Catalysed by beta-glucuronidase: ATDW_35760.
* Prunasin <=> Mandelonitrile. Prunasin + H2O <=> Mandelonitrile + D-Glucose (R02558, EC 3.2.1.21). Catalysed by beta-glucosidase: bglX, ATDW_14850.
* Prunasin <=> Amygdalin. Prunasin + D-Glucose <=> Amygdalin + H2O (R02985, EC 3.2.1.21). Catalysed by beta-glucosidase: bglX, ATDW_14850.
* (S)-3-Hydroxybutanoyl-CoA <=> Crotonoyl-CoA. (S)-3-Hydroxybutanoyl-CoA <=> Crotonoyl-CoA + H2O (R03026, EC 4.2.1.17). Catalysed by 3-hydroxyacyl-CoA dehydrogenase / enoyl-CoA hydratase / 3-hydroxybutyryl-CoA epimerase: ATDW_08860.
* 5-Phosphoribosylamine <=> 5'-Phosphoribosylglycinamide. ATP + 5-Phosphoribosylamine + Glycine <=> ADP + Orthophosphate + 5'-Phosphoribosylglycinamide (R04144, EC 6.3.4.13). Catalysed by phosphoribosylamine---glycine ligase: purD (ATDW_32500).
* 5'-Phosphoribosylglycinamide <=> 5'-Phosphoribosyl-N-formylglycinamide. 10-Formyltetrahydrofolate + 5'-Phosphoribosylglycinamide <=> Tetrahydrofolate + 5'-Phosphoribosyl-N-formylglycinamide (R04325, EC 2.1.2.2). Catalysed by phosphoribosylglycinamide formyltransferase 1: purN (ATDW_30260).
* 5'-Phosphoribosyl-N-formylglycinamide <=> 2-(Formamido)-N1-(5'-phosphoribosyl)acetamidine. ATP + 5'-Phosphoribosyl-N-formylglycinamide + L-Glutamine + H2O <=> ADP + Orthophosphate + 2-(Formamido)-N1-(5'-phosphoribosyl)acetamidine + L-Glutamate (R04463, EC 6.3.5.3). Catalysed by phosphoribosylformylglycinamidine synthase subunit PurS: purS (ATDW_30690); phosphoribosylformylglycinamidine synthase subunit PurQ / glutaminase: purQ; phosphoribosylformylglycinamidine synthase subunit PurL: purL (ATDW_30720).
* 2-(Formamido)-N1-(5'-phosphoribosyl)acetamidine <=> Aminoimidazole ribotide. ATP + 2-(Formamido)-N1-(5'-phosphoribosyl)acetamidine <=> ADP + Orthophosphate + Aminoimidazole ribotide (R04208, EC 6.3.3.1). Catalysed by phosphoribosylformylglycinamidine cyclo-ligase: purM (ATDW_30270).
* Aminoimidazole ribotide <=> 5-Carboxyamino-1-(5-phospho-D-ribosyl)imidazole. ATP + Aminoimidazole ribotide + HCO3- <=> ADP + Orthophosphate + 5-Carboxyamino-1-(5-phospho-D-ribosyl)imidazole (R07404, EC 6.3.4.18). Catalysed by 5-(carboxyamino)imidazole ribonucleotide synthase: ATDW_25040.
* 5-Carboxyamino-1-(5-phospho-D-ribosyl)imidazole <=> 1-(5-Phospho-D-ribosyl)-5-amino-4-imidazolecarboxylate (R07405, EC 5.4.99.18). Catalysed by 5-(carboxyamino)imidazole ribonucleotide mutase: purE (ATDW_25030).
* 1-(5-Phospho-D-ribosyl)-5-amino-4-imidazolecarboxylate <=> 1-(5'-Phosphoribosyl)-5-amino-4-(N-succinocarboxamide)-imidazole. ATP + 1-(5-Phospho-D-ribosyl)-5-amino-4-imidazolecarboxylate + L-Aspartate <=> ADP + Orthophosphate + 1-(5'-Phosphoribosyl)-5-amino-4-(N-succinocarboxamide)-imidazole (R04591, EC 6.3.2.6). Catalysed by phosphoribosylaminoimidazole-succinocarboxamide synthase: ATDW_30680.
* 1-(5'-Phosphoribosyl)-5-amino-4-(N-succinocarboxamide)-imidazole <=> 1-(5'-Phosphoribosyl)-5-amino-4-imidazolecarboxamide. 1-(5'-Phosphoribosyl)-5-amino-4-(N-succinocarboxamide)-imidazole <=> Fumarate + 1-(5'-Phosphoribosyl)-5-amino-4-imidazolecarboxamide (R04559, EC 4.3.2.2). Catalysed by adenylosuccinate lyase: ATDW_30650.
* 1-(5'-Phosphoribosyl)-5-amino-4-imidazolecarboxamide <=> 1-(5'-Phosphoribosyl)-5-formamido-4-imidazolecarboxamide. 10-Formyltetrahydrofolate + 1-(5'-Phosphoribosyl)-5-amino-4-imidazolecarboxamide <=> Tetrahydrofolate + 1-(5'-Phosphoribosyl)-5-formamido-4-imidazolecarboxamide (R04560, EC 2.1.2.3). Catalysed by phosphoribosylaminoimidazolecarboxamide formyltransferase / IMP cyclohydrolase: purH.
* (2S,3S)-3-Hydroxy-2-methylbutanoyl-CoA <=> 2-Methylacetoacetyl-CoA. (2S,3S)-3-Hydroxy-2-methylbutanoyl-CoA + NAD+ <=> 2-Methylacetoacetyl-CoA + NADH + H+ (R04203, EC 1.1.1.35). Catalysed by 3-hydroxyacyl-CoA dehydrogenase / enoyl-CoA hydratase / 3-hydroxybutyryl-CoA epimerase: ATDW_08860.
* (2S,3S)-3-Hydroxy-2-methylbutanoyl-CoA <=> 2-Methylbut-2-enoyl-CoA. (2S,3S)-3-Hydroxy-2-methylbutanoyl-CoA <=> 2-Methylbut-2-enoyl-CoA + H2O (R04204, EC 4.2.1.17). Catalysed by 3-hydroxyacyl-CoA dehydrogenase / enoyl-CoA hydratase / 3-hydroxybutyryl-CoA epimerase: ATDW_08860.
* 2-Octaprenyl-6-methoxy-1,4-benzoquinone <=> 2-Octaprenyl-3-methyl-6-methoxy-1,4-benzoquinone. 2-Octaprenyl-6-methoxy-1,4-benzoquinone + S-Adenosyl-L-methionine <=> 2-Octaprenyl-3-methyl-6-methoxy-1,4-benzoquinone + S-Adenosyl-L-homocysteine (R04990). Catalysed by demethylmenaquinone methyltransferase / 2-methoxy-6-polyprenyl-1,4-benzoquinol methylase: ATDW_01480.
* 2-Octaprenyl-3-methyl-5-hydroxy-6-methoxy-1,4-benzoquinone <=> Ubiquinone-8. 2-Octaprenyl-3-methyl-5-hydroxy-6-methoxy-1,4-benzoquinone + S-Adenosyl-L-methionine <=> Ubiquinone-8 + S-Adenosyl-L-homocysteine (R05614, EC 2.1.1.64). Catalysed by 2-polyprenyl-6-hydroxyphenyl methylase / 3-demethylubiquinone-9 3-methyltransferase: ubiG.
* UDP-glucose <=> D-Glucose 1-phosphate. UTP + D-Glucose 1-phosphate <=> Diphosphate + UDP-glucose (R00289, EC 2.7.7.9). Catalysed by UTP--glucose-1-phosphate uridylyltransferase: galU (ATDW_11690).
* Sucrose <=> D-Fructose. Sucrose + H2O <=> D-Fructose + D-Glucose (R00801, EC 3.2.1.20). Catalysed by alpha-glucosidase: ATDW_34350.
* UDP-glucose <=> alpha,alpha'-Trehalose 6-phosphate. UDP-glucose + alpha-D-Glucose 6-phosphate <=> UDP + alpha,alpha'-Trehalose 6-phosphate (R02737, EC 2.4.1.15). Catalysed by trehalose 6-phosphate synthase: otsA (ATDW_24790).
* alpha,alpha'-Trehalose 6-phosphate <=> alpha,alpha-Trehalose. alpha,alpha'-Trehalose 6-phosphate + H2O <=> alpha,alpha-Trehalose + Orthophosphate (R02778, EC 3.1.3.12). Catalysed by trehalose 6-phosphate phosphatase: otsB (ATDW_24770).
* Prephytoene diphosphate <=> all-trans-Phytoene + Diphosphate (R07270, EC 2.5.1.32). Catalysed by 15-cis-phytoene synthase: ATDW_10130.
* Enzyme N6-(dihydrolipoyl)lysine + NAD+ <=> Enzyme N6-(lipoyl)lysine + NADH + H+ (R07618, EC 1.8.1.4). Catalysed by dihydrolipoyl dehydrogenase: lpdA.

Other genes on the map:
* ppdK (ATDW_31220): pyruvate, orthophosphate dikinase [K01006; EC 2.7.9.1]
* plsX (ATDW_29320): phosphate acyltransferase [K03621; EC 2.3.1.274]
* aguB (ATDW_06820): N-carbamoylputrescine amidase [K12251; EC 3.5.1.53]

This pathway is Biosynthesis of secondary metabolites - Asticcacaulis sp. DW145.
KEGG pathway astd01110

Modules complete in this genome:
* Valine/isoleucine biosynthesis, pyruvate => valine / 2-oxobutanoate => isoleucine (M00019)
* Cysteine biosynthesis, serine => cysteine (M00021)
* Shikimate pathway, phosphoenolpyruvate + erythrose-4P => chorismate (M00022)
* Tryptophan biosynthesis, chorismate => tryptophan (M00023)
* Histidine biosynthesis, PRPP => histidine (M00026)
* Glyoxylate cycle (M00012)
* Pantothenate biosynthesis, valine/L-aspartate => pantothenate (M00119)
* Leucine biosynthesis, 2-oxoisovalerate => 2-oxoisocaproate (M00432)
* dTDP-L-Rha biosynthesis, Glc-1P => dTDP-L-Rha (M00793)
